One subsystem of Spirodela_polyrhiza_SEED_model (dengxiao01/model_contorl), a genome-scale metabolic model of Spirodela polyrhiza: 32 reactions and 13 genes.
The model file names no subsystems; reactions are grouped by the subsystem or pathway that their identifiers have in BiGG, VMH, KEGG or MetaCyc, so a group may be only a fragment of its pathway.

1. 4 Hydroxycinnamyl aldehyde NADP plus oxidoreductase CoA hydroxycinnamoylating, EC 1.2.1.44
   NADPH + H+ + 4-Coumaroyl-CoA ⇌ NADP + CoA + p-Coumaraldehyde  (cytosol_0)
   Genes: Spipo0G0185100

2. 4-Coumaryl alcohol:NADP+ oxidoreductase, EC 1.1.1.195
   NADPH + H+ + p-Coumaraldehyde ⇌ NADP + p-Coumaryl alcohol  (cytosol_0)
   Genes: Spipo17G0012300 or Spipo2G0124600 or Spipo12G0004300

3. Caffeate CoA ligase AMP forming, EC 6.2.1.12
   ATP + CoA + Caffeate → PPi + AMP + H+ + Caffeoyl-CoA  (cytosol_0)
   Genes: Spipo12G0053800 or Spipo10G0010700 or Spipo5G0067700 or Spipo5G0006100

4. Caffeoyl CoA quinate O 3 4 dihydroxycinnamoyltransferase, EC 2.3.1.133, 2.3.1.99, 3.1.2.-
   Quinate + Caffeoyl-CoA → CoA + Chlorogenate  (cytosol_0)
   Genes: Spipo12G0047600 or Spipo12G0048000

5. RXN-2621, EC 3.1.2.-
   Caffeoyl-CoA + Shikimate → CoA + (3R,4R,5R)-5-{[(2E)-3-(3,4-dihydroxyphenyl)prop-2-enoyl]oxy}-3,4-dihydroxycyclohex-1-ene-1-carboxylate  (cytosol_0)
   Genes: Spipo12G0047600 or Spipo12G0048000

6. trans-Cinnamate:CoA ligase (AMP-forming), EC 6.2.1.-, 6.2.1.12
   ATP + CoA + (E)-Cinnamate → PPi + AMP + H+ + Cinnamoyl-CoA  (cytosol_0)
   Genes: unknown gene

7. 4-Coumaroyl-CoA:shikimate O-(hydroxycinnamoyl)transferase, EC 2.3.1.133
   4-Coumaroyl-CoA + Shikimate → CoA + 4-Coumaroylshikimate  (cytosol_0)
   Genes: Spipo12G0047600 or Spipo12G0048000

8. RXN-2581, EC 1.14.13.36
   NADPH + O2 + H+ + 4-Coumaroylshikimate → H2O + NADP + (3R,4R,5R)-5-{[(2E)-3-(3,4-dihydroxyphenyl)prop-2-enoyl]oxy}-3,4-dihydroxycyclohex-1-ene-1-carboxylate  (cytosol_0)
   Genes: Spipo6G0031900

9. coniferyl alcohol:NADP+ oxidoreductase, EC 1.1.1.194, 1.1.1.195
   NADP + Coniferol ⇌ NADPH + H+ + Ferulaldehyde  (cell_Wall_0)
   Genes: Spipo17G0012300 or Spipo2G0124600 or Spipo12G0004300

10. S Adenosyl L methionine 3 4 dihydroxy trans cinnamate 3 O methyltransferase, EC 2.1.1.68
   S-Adenosyl-L-methionine + Caffeate ⇌ S-Adenosyl-homocysteine + H+ + Ferulate  (cytosol_0)
   Genes: unknown gene

11. S Adenosyl L methionine 3 4 dihydroxy trans cinnamate 3 O methyltransferase, EC 2.1.1.68
   S-Adenosyl-L-methionine + 5-Hydroxyferulate ⇌ S-Adenosyl-homocysteine + H+ + Sinapate  (cytosol_0)
   Genes: unknown gene

12. S adenosyl L methionine 3 4 dihydroxy trans cinnamate 3 O methyltransferase, EC 2.1.1.68
   S-Adenosyl-L-methionine + 5-Hydroxyconiferaldehyde ⇌ S-Adenosyl-homocysteine + H+ + Sinapaldehyde  (cytosol_0)
   Genes: unknown gene

13. Sinapyl alcohol:NADP+ oxidoreductase, EC 1.1.1.195
   NADPH + H+ + Sinapaldehyde ⇌ NADP + Sinapyl alcohol  (cytosol_0)
   Genes: Spipo17G0012300 or Spipo2G0124600 or Spipo12G0004300

14. UDPglucose:coniferyl-alcohol 4'-beta-D-glucosyltransferase, EC 2.4.1.111
   UDP-glucose + Sinapyl alcohol ⇌ UDP + Syringin  (cytosol_0)
   Genes: unknown gene

15. sinapoyl aldehyde:NADP oxidoreductase, EC 1.2.1.68
   H2O + NADP + Sinapaldehyde ⇌ NADPH + 2 H+ + Sinapate  (cytosol_0)
   Genes: Spipo21G0015000

16. Ferulate:CoA ligase (AMP-forming), EC 6.2.1.12, 6.2.1.34
   ATP + CoA + Ferulate → PPi + AMP + H+ + Feruloyl-CoA  (cytosol_0)
   Genes: Spipo12G0053800 or Spipo10G0010700 or Spipo5G0067700 or Spipo5G0006100

17. Coniferyl aldehyde NADP plus oxidoreductase CoA feruloylating, EC 1.2.1.44
   NADP + CoA + Ferulaldehyde ⇌ NADPH + H+ + Feruloyl-CoA  (cytosol_0)
   Genes: Spipo0G0185100

18. rxn02554, EC 1.14.13.-
   NADPH + O2 + H+ + Ferulate → H2O + NADP + 5-Hydroxyferulate  (cytosol_0)
   Genes: Spipo16G0010200

19. Coniferyl aldehyde:NAD oxidoreductase, EC 1.2.1.68
   H2O + NAD + Ferulaldehyde ⇌ NADH + 2 H+ + Ferulate  (cytosol_0)
   Genes: Spipo21G0015000

20. Coniferyl aldehyde:NADP oxidoreductase, EC 1.2.1.68
   H2O + NADP + Ferulaldehyde ⇌ NADPH + 2 H+ + Ferulate  (cytosol_0)
   Genes: Spipo21G0015000

21. rxn02554, EC 1.14.13.-
   NADPH + O2 + H+ + Ferulate → H2O + NADP + 5-Hydroxyferulate  (endoplasmic_Reticulum_0)
   Genes: Spipo16G0010200

22. Sinapyl alcohol:NADP+ oxidoreductase, EC 1.1.1.195
   NADPH + H+ + Sinapaldehyde ⇌ NADP + Sinapyl alcohol  (cell_Wall_0)
   Genes: Spipo17G0012300 or Spipo2G0124600 or Spipo12G0004300

23. 4-Coumaryl alcohol:NADP+ oxidoreductase, EC 1.1.1.195
   NADPH + H+ + p-Coumaraldehyde ⇌ NADP + p-Coumaryl alcohol  (cell_Wall_0)
   Genes: Spipo17G0012300 or Spipo2G0124600 or Spipo12G0004300

24. trans 5 O 4 coumaroyl D quinate NADPH oxygen oxidoreductase 3 hydorxylating r0, EC 1.14.13.36
   NADPH + O2 + H+ + p-Coumaroyl quinic acid → H2O + NADP + Chlorogenate  (endoplasmic_Reticulum_0)
   Genes: Spipo6G0031900

25. rxn04426, EC 1.14.13.-
   NADPH + O2 + H+ + Ferulaldehyde → H2O + NADP + 5-Hydroxyconiferaldehyde  (endoplasmic_Reticulum_0)
   Genes: Spipo16G0010200

26. p-coumaroyl-CoA:quinate hydroxycinnamoyltransferase, EC 2.3.1.133
   4-Coumaroyl-CoA + Quinate → CoA + p-Coumaroyl quinic acid  (cytosol_0)
   Genes: Spipo12G0047600 or Spipo12G0048000

27. trans 5 O 4 coumaroyl D quinate NADPH oxygen oxidoreductase 3 hydorxylating, EC 1.14.13.36
   NADPH + O2 + H+ + p-Coumaroyl quinic acid → H2O + NADP + Chlorogenate  (cytosol_0)
   Genes: Spipo6G0031900

28. RXN-2581, EC 1.14.13.36
   NADPH + O2 + H+ + 4-Coumaroylshikimate → H2O + NADP + (3R,4R,5R)-5-{[(2E)-3-(3,4-dihydroxyphenyl)prop-2-enoyl]oxy}-3,4-dihydroxycyclohex-1-ene-1-carboxylate  (endoplasmic_Reticulum_0)
   Genes: Spipo6G0031900

29. coniferyl alcohol:NADP+ oxidoreductase, EC 1.1.1.194, 1.1.1.195
   NADP + Coniferol ⇌ NADPH + H+ + Ferulaldehyde  (cytosol_0)
   Genes: Spipo17G0012300 or Spipo2G0124600 or Spipo12G0004300

30. rxn04426, EC 1.14.13.-
   NADPH + O2 + H+ + Ferulaldehyde → H2O + NADP + 5-Hydroxyconiferaldehyde  (cytosol_0)
   Genes: Spipo16G0010200

31. UDPglucose:coniferyl-alcohol 4'-beta-D-glucosyltransferase, EC 2.4.1.111
   UDP-glucose + Coniferol ⇌ UDP + Coniferin  (cytosol_0)
   Genes: unknown gene

32. Coniferin beta D glucosidase, EC 3.2.1.126
   H2O + Coniferin → beta-D-Glucose + Coniferol  (cytosol_0)
   Genes: unknown gene

Genes: Spipo0G0185100, Spipo12G0053800, Spipo10G0010700, Spipo5G0067700, Spipo5G0006100, Spipo12G0047600, Spipo12G0048000, Spipo17G0012300, Spipo2G0124600, Spipo12G0004300, Spipo16G0010200, Spipo6G0031900, Spipo21G0015000

Subsystem: Phenylpropanoid biosynthesis